Pathway: Nucleotide metabolism - Paenibacillus riograndensis
KEGG pathway pri01232
Organism: Paenibacillus riograndensis (Prokaryotes > Bacteria > Bacilli > Paenibacillus)
Derived from the reference map by orthology, which does not show that the pathway is active here.
Class: Pathway map

Deoxyribonucleotide biosynthesis, ADP/GDP/CDP/UDP => dATP/dGTP/dCTP/dUTP (module M00053, complete in this genome)
1. ADP => dADP. dADP + Thioredoxin disulfide + H2O <=> Thioredoxin + ADP (R02017, EC 1.17.4.1). Catalysed by ribonucleoside-diphosphate reductase alpha chain: PRIO_0590, PRIO_2619; ribonucleoside-diphosphate reductase beta chain: nrdB (PRIO_0589).
2. dADP <=> dATP. ATP + dADP <=> ADP + dATP (R01137, EC 2.7.4.6). Catalysed by nucleoside-diphosphate kinase: PRIO_4476.
3. New starting compound: GDP => dGDP. dGDP + Thioredoxin disulfide + H2O <=> GDP + Thioredoxin (R02019, EC 1.17.4.1). Catalysed by ribonucleoside-diphosphate reductase alpha chain: PRIO_0590, PRIO_2619; ribonucleoside-diphosphate reductase beta chain: nrdB.
4. dGDP <=> dGTP. ATP + dGDP <=> ADP + dGTP (R01857, EC 2.7.4.6). Catalysed by nucleoside-diphosphate kinase: PRIO_4476.
5. New starting compound: CDP => dCDP. dCDP + Thioredoxin disulfide + H2O <=> Thioredoxin + CDP (R02024, EC 1.17.4.1). Catalysed by ribonucleoside-diphosphate reductase alpha chain: PRIO_0590, PRIO_2619; ribonucleoside-diphosphate reductase beta chain: nrdB.
6. dCDP <=> dCTP. ATP + dCDP <=> ADP + dCTP (R02326, EC 2.7.4.6). Catalysed by nucleoside-diphosphate kinase: PRIO_4476.
7. New starting compound: UDP <=> dUDP. dUDP + Thioredoxin disulfide + H2O <=> Thioredoxin + UDP (R02018, EC 1.17.4.1). Catalysed by ribonucleoside-diphosphate reductase alpha chain: PRIO_0590, PRIO_2619; ribonucleoside-diphosphate reductase beta chain: nrdB.
8. dUDP <=> dUTP. ATP + dUDP <=> ADP + dUTP (R02331, EC 2.7.4.6). Catalysed by nucleoside-diphosphate kinase: PRIO_4476.

Pyrimidine deoxyribonucleotide biosynthesis, UDP => dTTP (module M00938, complete in this genome)
1. UDP <=> dUDP. Reaction R02018 (PRIO_0590, PRIO_2619, nrdB), as in step 7 of module M00053.
2. dUDP <=> dUTP. Reaction R02331 (PRIO_4476), as in step 8 of module M00053.
3. dUTP => dUMP. dUTP + H2O <=> dUMP + Diphosphate (R02100, EC 3.6.1.23). Catalysed by dUTP diphosphatase: PRIO_4020.
4. dUMP => dTMP. dUMP + 5,10-Methylenetetrahydrofolate <=> Dihydrofolate + dTMP (R02101, EC 2.1.1.45). Catalysed by thymidylate synthase: thyA (PRIO_3814). Alternatively: 5,10-Methylenetetrahydrofolate + dUMP + NADPH + H+ <=> Tetrahydrofolate + dTMP + NADP+ (R06613, EC 2.1.1.148). Catalysed by thymidylate synthase (FAD): PRIO_1100.
5. dTMP => dTDP. ATP + dTMP <=> ADP + dTDP (R02094, EC 2.7.4.9). Catalysed by dTMP kinase: tmk (PRIO_0018).
6. dTDP <=> dTTP. ATP + dTDP <=> ADP + dTTP (R02093, EC 2.7.4.6). Catalysed by nucleoside-diphosphate kinase: PRIO_4476.

Guanine ribonucleotide biosynthesis, IMP => GDP,GTP (module M00050, complete in this genome)
1. IMP => Xanthosine 5'-phosphate. IMP + NAD+ + H2O <=> Xanthosine 5'-phosphate + NADH + H+ (R01130, EC 1.1.1.205). Catalysed by IMP dehydrogenase: guaB (PRIO_0081), IMPDH (PRIO_5408).
2. Xanthosine 5'-phosphate => GMP. ATP + Xanthosine 5'-phosphate + Ammonia <=> AMP + Diphosphate + GMP (R01230, EC 6.3.5.2). Catalysed by GMP synthase (glutamine-hydrolysing): guaA (PRIO_0758). Alternatively: ATP + Xanthosine 5'-phosphate + L-Glutamine + H2O <=> AMP + Diphosphate + GMP + L-Glutamate (R01231, EC 6.3.5.2). Catalysed by GMP synthase (glutamine-hydrolysing): guaA.
3. GMP <=> GDP. ATP + GMP <=> ADP + GDP (R00332, EC 2.7.4.8). Catalysed by guanylate kinase: PRIO_0290, gmk (PRIO_2932).
4. GDP <=> GTP. ATP + GDP <=> ADP + GTP (R00330, EC 2.7.4.6). Catalysed by nucleoside-diphosphate kinase: PRIO_4476.

Pyrimidine ribonucleotide biosynthesis, UMP => UDP/UTP,CDP/CTP (module M00052, complete in this genome)
1. UMP <=> UDP. ATP + UMP <=> ADP + UDP (R00158, EC 2.7.4.22). Catalysed by uridylate kinase: pyrH (PRIO_4041).
2. UDP <=> UTP. ATP + UDP <=> ADP + UTP (R00156, EC 2.7.4.6). Catalysed by nucleoside-diphosphate kinase: PRIO_4476.
3. UTP => CTP. ATP + UTP + Ammonia <=> ADP + Orthophosphate + CTP (R00571, EC 6.3.4.2). Catalysed by CTP synthase: pyrG (PRIO_0117). Alternatively: ATP + UTP + L-Glutamine + H2O <=> ADP + Orthophosphate + CTP + L-Glutamate (R00573, EC 6.3.4.2). Catalysed by CTP synthase: pyrG.
4. CTP <=> CDP. ATP + CDP <=> ADP + CTP (R00570, EC 2.7.4.6). Catalysed by nucleoside-diphosphate kinase: PRIO_4476.

Adenine ribonucleotide biosynthesis, IMP => ADP,ATP (module M00049, complete in this genome)
1. IMP => N6-(1,2-Dicarboxyethyl)-AMP. GTP + IMP + L-Aspartate <=> GDP + Orthophosphate + N6-(1,2-Dicarboxyethyl)-AMP (R01135, EC 6.3.4.4). Catalysed by adenylosuccinate synthase: purA (PRIO_6789).
2. N6-(1,2-Dicarboxyethyl)-AMP => AMP. N6-(1,2-Dicarboxyethyl)-AMP <=> Fumarate + AMP (R01083, EC 4.3.2.2). Catalysed by adenylosuccinate lyase: purB (PRIO_0780).
3. AMP <=> ADP. ATP + AMP <=> 2 ADP (R00127, EC 2.7.4.3). Catalysed by adenylate kinase: adk (PRIO_6114).
4. ADP <=> ATP. ATP + NDP <=> ADP + Nucleoside triphosphate (R00331, EC 2.7.4.6). Catalysed by nucleoside-diphosphate kinase: PRIO_4476.

Adenine ribonucleotide degradation, AMP => Urate (module M00958, partly present)
1. AMP => IMP. Reaction R00181. No gene is listed for this step.
2. IMP => Inosine. IMP + H2O <=> Inosine + Orthophosphate (R01126, EC 3.1.3.5). Catalysed by 5'-nucleotidase: PRIO_2208; 2',3'-cyclic-nucleotide 2'-phosphodiesterase / 3'-nucleotidase / 5'-nucleotidase: PRIO_2112.
3. From the substrate of step 1: AMP => Adenosine. AMP + H2O <=> Adenosine + Orthophosphate (R00183, EC 3.1.3.5). Catalysed by 5'-nucleotidase: PRIO_2208; 2',3'-cyclic-nucleotide 2'-phosphodiesterase / 3'-nucleotidase / 5'-nucleotidase: PRIO_2112.
4. Adenosine => Inosine. Adenosine + H2O <=> Inosine + Ammonia (R01560, EC 3.5.4.4). Catalysed by purine-nucleoside/S-methyl-5'-thioadenosine phosphorylase / adenosine deaminase: PRIO_5117.
5. Inosine <=> Hypoxanthine. Inosine + Orthophosphate <=> Hypoxanthine + alpha-D-Ribose 1-phosphate (R01863, EC 2.4.2.1). Catalysed by purine-nucleoside phosphorylase: punA1 (PRIO_4632), punA3 (PRIO_4633); purine-nucleoside/S-methyl-5'-thioadenosine phosphorylase / adenosine deaminase: PRIO_5117; purine/pyrimidine-nucleoside phosphorylase: PRIO_1487.
6. Hypoxanthine => Xanthine. Reaction R01768 or R01769. No gene is listed for this step.
7. Xanthine => Urate. Reaction R02103 or R02107. No gene is listed for this step.

Guanine ribonucleotide degradation, GMP => Urate (module M00959, partly present)
1. GMP => Guanosine. GMP + H2O <=> Guanosine + Orthophosphate (R01227, EC 3.1.3.5). Catalysed by 5'-nucleotidase: PRIO_2208; 2',3'-cyclic-nucleotide 2'-phosphodiesterase / 3'-nucleotidase / 5'-nucleotidase: PRIO_2112.
2. Guanosine <=> Guanine. Guanosine + Orthophosphate <=> Guanine + alpha-D-Ribose 1-phosphate (R02147, EC 2.4.2.1). Catalysed by purine-nucleoside phosphorylase: punA1, punA3; purine-nucleoside/S-methyl-5'-thioadenosine phosphorylase / adenosine deaminase: PRIO_5117; purine/pyrimidine-nucleoside phosphorylase: PRIO_1487.
3. Guanine => Xanthine. Reaction R01676. No gene is listed for this step.
4. Xanthine => Urate. Reaction R02103 or R02107. No gene is listed for this step.

Further reactions
- Adenine <=> AMP. AMP + Diphosphate <=> Adenine + 5-Phospho-alpha-D-ribose 1-diphosphate (R00190, EC 2.4.2.7). Catalysed by adenine phosphoribosyltransferase: apt (PRIO_5297), PRIO_5407.
- Adenine => Hypoxanthine. Adenine + H2O <=> Hypoxanthine + Ammonia (R01244, EC 3.5.4.2). Catalysed by adenine deaminase: ade2 (PRIO_1055), ade (PRIO_1631).
- Hypoxanthine => IMP. IMP + Diphosphate <=> Hypoxanthine + 5-Phospho-alpha-D-ribose 1-diphosphate (R01132, EC 2.4.2.8). Catalysed by hypoxanthine phosphoribosyltransferase: tilS_hprT (PRIO_0059), PRIO_5409.
- dGTP => Deoxyguanosine. dGTP + H2O <=> Deoxyguanosine + Triphosphate (R01856, EC 3.1.5.1). Catalysed by dGTPase: PRIO_1217.
- Deoxyguanosine => dGMP. ATP + Deoxyguanosine <=> ADP + dGMP (R01967, EC 2.7.1.113). Catalysed by deoxyguanosine kinase: dgk (PRIO_2446).
- dGMP => Deoxyguanosine. dGMP + H2O <=> Deoxyguanosine + Orthophosphate (R01968, EC 3.1.3.5, 3.1.3.89). Catalysed by 5'-nucleotidase: PRIO_2208; 2',3'-cyclic-nucleotide 2'-phosphodiesterase / 3'-nucleotidase / 5'-nucleotidase: PRIO_2112; 5'-deoxynucleotidase: PRIO_2355.
- Deoxyguanosine <=> Guanine. Deoxyguanosine + Orthophosphate <=> Guanine + 2-Deoxy-D-ribose 1-phosphate (R01969, EC 2.4.2.1). Catalysed by purine-nucleoside phosphorylase: punA1, punA3.
- Guanine => GMP. GMP + Diphosphate <=> Guanine + 5-Phospho-alpha-D-ribose 1-diphosphate (R01229, EC 2.4.2.22, 2.4.2.8). Catalysed by hypoxanthine phosphoribosyltransferase: tilS_hprT, PRIO_5409; xanthine phosphoribosyltransferase: xpt1 (PRIO_0640), xpt3 (PRIO_2583), xpt5 (PRIO_6530).
- dGMP <=> dGDP. ATP + dGMP <=> ADP + dGDP (R02090, EC 2.7.4.8). Catalysed by guanylate kinase: PRIO_0290, gmk.
- Uracil => UMP. UMP + Diphosphate <=> Uracil + 5-Phospho-alpha-D-ribose 1-diphosphate (R00966, EC 2.4.2.9). Catalysed by uracil phosphoribosyltransferase: upp (PRIO_6324); pyrimidine operon attenuation protein / uracil phosphoribosyltransferase: pyrR (PRIO_5104).
- UMP => Uridine. UMP + H2O <=> Uridine + Orthophosphate (R00963, EC 3.1.3.5, 3.1.3.-). Catalysed by 5'-nucleotidase: PRIO_2208; 2',3'-cyclic-nucleotide 2'-phosphodiesterase / 3'-nucleotidase / 5'-nucleotidase: PRIO_2112; pyrimidine 5'-nucleotidase: PRIO_1547.
- Uridine => UMP. ATP + Uridine <=> ADP + UMP (R00964, EC 2.7.1.48). Catalysed by uridine kinase: udk (PRIO_0346).
- Uridine => UMP. GTP + Uridine <=> GDP + UMP (R00968, EC 2.7.1.48). Catalysed by uridine kinase: udk.
- Uridine <=> Uracil. Uridine + Orthophosphate <=> Uracil + alpha-D-Ribose 1-phosphate (R01876, EC 2.4.2.2). Catalysed by pyrimidine-nucleoside phosphorylase: pdp (PRIO_4631); purine/pyrimidine-nucleoside phosphorylase: PRIO_1487.
- CMP => Cytidine. CMP + H2O <=> Cytidine + Orthophosphate (R00511, EC 3.1.3.5, 3.1.3.-). Catalysed by 5'-nucleotidase: PRIO_2208; 2',3'-cyclic-nucleotide 2'-phosphodiesterase / 3'-nucleotidase / 5'-nucleotidase: PRIO_2112; pyrimidine 5'-nucleotidase: PRIO_1547.
- Cytidine => CMP. ATP + Cytidine <=> ADP + CMP (R00513, EC 2.7.1.48). Catalysed by uridine kinase: udk.
- CMP <=> CDP. ATP + CMP <=> ADP + CDP (R00512, EC 2.7.4.25). Catalysed by CMP/dCMP kinase: cmk (PRIO_4497).
- Cytidine => CMP. GTP + Cytidine <=> GDP + CMP (R00517, EC 2.7.1.48). Catalysed by uridine kinase: udk.
- Cytidine => Uridine. Cytidine + H2O <=> Uridine + Ammonia (R01878, EC 3.5.4.5). Catalysed by cytidine deaminase: PRIO_5182.
- Cytidine <=> Cytosine. Cytidine + Orthophosphate <=> Cytosine + alpha-D-Ribose 1-phosphate (R02296, EC 2.4.2.2). Catalysed by pyrimidine-nucleoside phosphorylase: pdp; purine/pyrimidine-nucleoside phosphorylase: PRIO_1487.
- dCMP => dUMP. dCMP + H2O <=> dUMP + Ammonia (R01663, EC 3.5.4.12). Catalysed by dCMP deaminase: PRIO_5250.
- dUMP => dUDP. ATP + dUMP <=> ADP + dUDP (R02098, EC 2.7.4.9). Catalysed by dTMP kinase: tmk.
- dUMP => Deoxyuridine. dUMP + H2O <=> Deoxyuridine + Orthophosphate (R02102, EC 3.1.3.5, 3.1.3.89, 3.1.3.-). Catalysed by 5'-nucleotidase: PRIO_2208; 2',3'-cyclic-nucleotide 2'-phosphodiesterase / 3'-nucleotidase / 5'-nucleotidase: PRIO_2112; 5'-deoxynucleotidase: PRIO_2355; pyrimidine 5'-nucleotidase: PRIO_1547.
- Deoxyuridine => dUMP. ATP + Deoxyuridine <=> ADP + dUMP (R02099, EC 2.7.1.21). Catalysed by thymidine kinase: tdk (PRIO_4653).
- dCMP => Deoxycytidine. dCMP + H2O <=> Deoxycytidine + Orthophosphate (R01664, EC 3.1.3.5, 3.1.3.89, 3.1.3.-). Catalysed by 5'-nucleotidase: PRIO_2208; 2',3'-cyclic-nucleotide 2'-phosphodiesterase / 3'-nucleotidase / 5'-nucleotidase: PRIO_2112; 5'-deoxynucleotidase: PRIO_2355; pyrimidine 5'-nucleotidase: PRIO_1547.
- Deoxycytidine => dCMP. ATP + Deoxycytidine <=> ADP + dCMP (R01666, EC 2.7.1.74). Catalysed by deoxyadenosine/deoxycytidine kinase: dck (PRIO_2447).
- dCMP <=> dCDP. ATP + dCMP <=> ADP + dCDP (R01665, EC 2.7.4.25). Catalysed by CMP/dCMP kinase: cmk.
- Deoxycytidine => Deoxyuridine. Deoxycytidine + H2O <=> Deoxyuridine + Ammonia (R02485, EC 3.5.4.5). Catalysed by cytidine deaminase: PRIO_5182.
- dTMP => Thymidine. dTMP + H2O <=> Thymidine + Orthophosphate (R01569, EC 3.1.3.5, 3.1.3.89, 3.1.3.-). Catalysed by 5'-nucleotidase: PRIO_2208; 2',3'-cyclic-nucleotide 2'-phosphodiesterase / 3'-nucleotidase / 5'-nucleotidase: PRIO_2112; 5'-deoxynucleotidase: PRIO_2355; pyrimidine 5'-nucleotidase: PRIO_1547.
- Thymidine => dTMP. ATP + Thymidine <=> ADP + dTMP (R01567, EC 2.7.1.21). Catalysed by thymidine kinase: tdk.
- Thymidine <=> Thymine. Thymidine + Orthophosphate <=> Thymine + 2-Deoxy-D-ribose 1-phosphate (R01570, EC 2.4.2.2). Catalysed by pyrimidine-nucleoside phosphorylase: pdp; purine/pyrimidine-nucleoside phosphorylase: PRIO_1487.
- dTTP => dTMP. dTTP + H2O <=> dTMP + Diphosphate (R11323, EC 3.6.1.-). Catalysed by nucleoside triphosphate pyrophosphatase: PRIO_5381.
- Adenosine <=> Adenine. Adenosine + Orthophosphate <=> Adenine + alpha-D-Ribose 1-phosphate (R01561, EC 2.4.2.1). Catalysed by purine-nucleoside phosphorylase: punA1, punA3; purine-nucleoside/S-methyl-5'-thioadenosine phosphorylase / adenosine deaminase: PRIO_5117; purine/pyrimidine-nucleoside phosphorylase: PRIO_1487.
- Xanthine => Xanthosine 5'-phosphate. Xanthosine 5'-phosphate + Diphosphate <=> Xanthine + 5-Phospho-alpha-D-ribose 1-diphosphate (R02142, EC 2.4.2.22, 2.4.2.8). Catalysed by hypoxanthine phosphoribosyltransferase: tilS_hprT, PRIO_5409; xanthine phosphoribosyltransferase: xpt1, xpt3, xpt5.
- Xanthosine 5'-phosphate => Xanthosine. Xanthosine 5'-phosphate + H2O <=> Xanthosine + Orthophosphate (R02719, EC 3.1.3.5). Catalysed by 5'-nucleotidase: PRIO_2208; 2',3'-cyclic-nucleotide 2'-phosphodiesterase / 3'-nucleotidase / 5'-nucleotidase: PRIO_2112.
- Xanthosine <=> Xanthine. Xanthosine + Orthophosphate <=> Xanthine + alpha-D-Ribose 1-phosphate (R02297, EC 2.4.2.1). Catalysed by purine-nucleoside phosphorylase: punA1, punA3; purine/pyrimidine-nucleoside phosphorylase: PRIO_1487.
- ATP => dATP. ATP + Formate <=> dATP + CO2 + H2O (R11634, EC 1.1.98.6). Catalysed by ribonucleoside-triphosphate reductase (formate): PRIO_0592.
- GTP => dGTP. GTP + Formate <=> dGTP + CO2 + H2O (R11633, EC 1.1.98.6). Catalysed by ribonucleoside-triphosphate reductase (formate): PRIO_0592.
- UTP => UMP. UTP + H2O <=> UMP + Diphosphate (R00662, EC 3.6.1.-). Catalysed by nucleoside triphosphate pyrophosphatase: PRIO_5381.
- UTP => dUTP. UTP + Formate <=> dUTP + CO2 + H2O (R11635, EC 1.1.98.6). Catalysed by ribonucleoside-triphosphate reductase (formate): PRIO_0592.
- CTP => CMP. CTP + H2O <=> CMP + Diphosphate (R00515, EC 3.6.1.-). Catalysed by nucleoside triphosphate pyrophosphatase: PRIO_5381.
- CTP => dCTP. CTP + Formate <=> dCTP + CO2 + H2O (R11636, EC 1.1.98.6). Catalysed by ribonucleoside-triphosphate reductase (formate): PRIO_0592.
- XTP => Xanthosine 5'-phosphate. XTP + H2O <=> Xanthosine 5'-phosphate + Diphosphate (R02720, EC 3.6.1.66). Catalysed by XTP/dITP diphosphohydrolase: PRIO_5520.
- dIDP <=> dITP. ATP + dIDP <=> ADP + dITP (R03530, EC 2.7.4.6). Catalysed by nucleoside-diphosphate kinase: PRIO_4476.
- dITP => 2'-Deoxyinosine 5'-phosphate. dITP + H2O <=> 2'-Deoxyinosine 5'-phosphate + Diphosphate (R03531, EC 3.6.1.66). Catalysed by XTP/dITP diphosphohydrolase: PRIO_5520.
- 2'-Deoxyinosine 5'-phosphate => Deoxyinosine. 2'-Deoxyinosine 5'-phosphate + H2O <=> Deoxyinosine + Orthophosphate (R12958, EC 3.1.3.5, 3.1.3.89). Catalysed by 5'-nucleotidase: PRIO_2208; 2',3'-cyclic-nucleotide 2'-phosphodiesterase / 3'-nucleotidase / 5'-nucleotidase: PRIO_2112; 5'-deoxynucleotidase: PRIO_2355.
- Deoxyinosine <=> Hypoxanthine. Deoxyinosine + Orthophosphate <=> Hypoxanthine + 2-Deoxy-D-ribose 1-phosphate (R02748, EC 2.4.2.1). Catalysed by purine-nucleoside phosphorylase: punA1, punA3.
- IDP <=> ITP. ATP + IDP <=> ADP + ITP (R00722, EC 2.7.4.6). Catalysed by nucleoside-diphosphate kinase: PRIO_4476.
- dAMP <=> dADP. ATP + dAMP <=> ADP + dADP (R01547, EC 2.7.4.3). Catalysed by adenylate kinase: adk.
- dAMP => Deoxyadenosine. dAMP + H2O <=> Deoxyadenosine + Orthophosphate (R02088, EC 3.1.3.5, 3.1.3.89). Catalysed by 5'-nucleotidase: PRIO_2208; 2',3'-cyclic-nucleotide 2'-phosphodiesterase / 3'-nucleotidase / 5'-nucleotidase: PRIO_2112; 5'-deoxynucleotidase: PRIO_2355.
- Deoxyadenosine => dAMP. ATP + Deoxyadenosine <=> ADP + dAMP (R02089, EC 2.7.1.76). Catalysed by deoxyadenosine/deoxycytidine kinase: dck.
- Deoxyadenosine <=> Adenine. Deoxyadenosine + Orthophosphate <=> Adenine + 2-Deoxy-D-ribose 1-phosphate (R02557, EC 2.4.2.1). Catalysed by purine-nucleoside phosphorylase: punA1, punA3.

Modules complete in this genome
- Adenine ribonucleotide biosynthesis, IMP => ADP,ATP (M00049)
- Guanine ribonucleotide biosynthesis, IMP => GDP,GTP (M00050)
- Pyrimidine ribonucleotide biosynthesis, UMP => UDP/UTP,CDP/CTP (M00052)
- Deoxyribonucleotide biosynthesis, ADP/GDP/CDP/UDP => dATP/dGTP/dCTP/dUTP (M00053)
- Pyrimidine deoxyribonucleotide biosynthesis, UDP => dTTP (M00938)
